One subsystem of AGORA2 Escherichia coli E110019, a genome-scale metabolic model of Escherichia coli E110019, version 2.01: 20 reactions and 17 genes.

- Glyceraldehyde 3-phosphate + H+ + Pyruvate => CO2 + 1-deoxy-D-xylulose 5-phosphate in the cytosol. 1-deoxy-D-xylulose 5-phosphate synthase (EC 4.1.3.37), encoded by ECE110019_RS09145 or WP_000006815.1. MetaNetX MNXR55306.
- 1-deoxy-D-xylulose 5-phosphate + H+ + NADPH <=> 2-C-methyl-D-erythritol 4-phosphate + NADP+ in the cytosol. 1-deoxy-D-xylulose reductoisomerase, reversible (EC 1.1.1.267), encoded by ECE110019_RS03560 or WP_000811923.1. MetaNetX MNXR1818.
- 2-C-methyl-D-erythritol 4-phosphate + CTP + H+ => 4-(cytidine 5-diphospho)-2-C-methyl-D-erythritol + Diphosphate in the cytosol. 2-C-methyl-D-erythritol 4-phosphate cytidylyltransferase (EC 2.7.7.60), encoded by ECE110019_RS14715 or WP_000246138.1. MetaNetX MNXR69431.
- 4-(cytidine 5-diphospho)-2-C-methyl-D-erythritol + ATP => 2-phospho-4-(cytidine 5-diphospho)-2-C-methyl-D-erythritol + ADP + H+ in the cytosol. 4-(cytidine 5-diphospho)-2-C-methyl-D-erythritol kinase (EC 2.7.1.148), no gene assigned. MetaNetX MNXR1102.
- 2-phospho-4-(cytidine 5-diphospho)-2-C-methyl-D-erythritol => 2-C-methyl-D-erythritol 2,4-cyclodiphosphate + CMP in the cytosol. 2-C-methyl-D-erythritol 2,4-cyclodiphosphate synthase (EC 4.6.1.12), encoded by WP_001219242.1 or ECE110019_RS14720. MetaNetX MNXR3474.
- 2-C-methyl-D-erythritol 2,4-cyclodiphosphate + NADH => 1-hydroxy-2-methyl-2-(E)-butenyl 4-diphosphate + H2O + NAD+ in the cytosol. 2C-methyl-D-erythritol 2,4 cyclodiphosphate dehydratase (EC 1.17.7.1), encoded by ECE110019_RS07900. MetaNetX MNXR55700.
- 1-hydroxy-2-methyl-2-(E)-butenyl 4-diphosphate + H+ + NADH => Dimethylallyl diphosphate + H2O + NAD+ in the cytosol. 1-hydroxy-2-methyl-2-(E)-butenyl 4-diphosphate reductase (dmpp) (EC 1.17.1.2), encoded by ECE110019_RS22200 or WP_001166395.1. MetaNetX MNXR68731.
- Aspulvinone E + 2 Dimethylallyl diphosphate <=> Aspulvinone H + 2 Diphosphate in the cytosol. Dimethylallyl-diphosphate:aspulvinone-E dimethylallyltransferase, encoded by ECE110019_RS05025.
- 1-hydroxy-2-methyl-2-(E)-butenyl 4-diphosphate + H+ + NADPH <=> Dimethylallyl diphosphate + H2O + NADP+ in the cytosol. 4-hydroxy-3-methylbut-2-enyl diphosphate reductase (NADP), reversible (EC 1.17.1.2), encoded by ECE110019_RS22200 or WP_001166395.1. MetaNetX MNXR71767.
- Dimethylallyl diphosphate + Leachianone G <=> Diphosphate + Sophoraflavanone G in the cytosol. dimethylallyl-diphosphate:leachianone-G 2-dimethylallyltransferase, encoded by ECE110019_RS21670.
- Dimethylallyl diphosphate + Naringenin <=> Flavaprenin + Diphosphate in the cytosol. dimethylallyl-diphosphate:naringenin 8-dimethylallyltransferase, encoded by ECE110019_RS06370.
- 1-hydroxy-2-methyl-2-(E)-butenyl 4-diphosphate + H+ + NADH => H2O + Isopentenyl diphosphate + NAD+ in the cytosol. 1-hydroxy-2-methyl-2-(E)-butenyl 4-diphosphate reductase (ipdp) (EC 1.17.1.2), encoded by ECE110019_RS22200 or WP_001166395.1. MetaNetX MNXR55660.
- 2-trans,6-trans,10-trans-geranylgeranyl diphosphate(3-) + Isopentenyl diphosphate => all-trans-Pentaprenyl diphosphate + Diphosphate in the cytosol. geranylgeranyltranstransferase (EC 2.5.1.81), encoded by WP_001047345.1 or ECE110019_RS18515. MetaNetX MNXR71442.
- Isopentenyl diphosphate + all-trans-Pentaprenyl diphosphate => all-trans-Hexaprenyl diphosphate + Diphosphate in the cytosol. trans-pentaprenyltranstransferase (EC 2.5.1.90), encoded by WP_001047345.1 or ECE110019_RS18515. MetaNetX MNXR74519.
- all-trans-Hexaprenyl diphosphate + Isopentenyl diphosphate => all-trans-Heptaprenyl diphosphate + Diphosphate in the cytosol. trans-hexaprenyltranstransferase (EC 2.5.1.30), encoded by WP_001047345.1 or ECE110019_RS18515. MetaNetX MNXR69238.
- all-trans-Heptaprenyl diphosphate + Isopentenyl diphosphate => all-trans-Octaprenyl diphosphate + Diphosphate in the cytosol. all-trans-Heptaprenyltransferase (EC 2.5.1.90), encoded by ECE110019_RS18515 or WP_001047345.1. MetaNetX MNXR74518.
- Farnesyl diphosphate + 4 Isopentenyl diphosphate => all-trans-Heptaprenyl diphosphate + 4 Diphosphate in the cytosol. prenyl transferase (EC 2.5.1.30), no gene assigned.
- 1-hydroxy-2-methyl-2-(E)-butenyl 4-diphosphate + H+ + NADPH => H2O + Isopentenyl diphosphate + NADP+ in the cytosol. isopentenyl-diphosphateNAD(P)+ oxidoreductase (EC 1.17.1.2), encoded by ECE110019_RS22200 or WP_001166395.1. MetaNetX MNXR57060.
- H2O + O2 + Prenyl-L-cysteine => L-cysteine + Hydrogen peroxide + Prenal in the cytosol. S-prenyl-L-cysteine:oxygen oxidoreductase, encoded by WP_001295196.1.
- 4-hydroxybenzoate + all-trans-Nonaprenyl diphosphate; solanesyl diphosphate <=> Nonaprenyl-4-hydroxybenzoate + Diphosphate in the cytosol. solanesyl-diphosphate:4-hydroxybenzoate nonaprenyltransferase, encoded by ECE110019_RS05025.

Subsystem: Terpenoid backbone biosynthesis